Pathway: Metabolic pathways - Sneathia vaginalis (part 1 of 3)
KEGG pathway sns01100
Organism: Sneathia vaginalis (Prokaryotes > Bacteria > Fusobacteriota > Sneathia)
Projected from a reference pathway through KEGG orthologs, so not all of it need apply to this organism.
Class: Pathway map

[Glycolysis (Embden-Meyerhof pathway), glucose => pyruvate (module M00001, complete in this genome)]
(1) alpha-D-Glucose <=> alpha-D-Glucose 6-phosphate. ATP + alpha-D-Glucose <=> ADP + alpha-D-Glucose 6-phosphate (R01786, EC 2.7.1.2). Catalysed by glucokinase: VC03_04790.
(2) alpha-D-Glucose 6-phosphate <=> D-Fructose 6-phosphate (R13199, EC 5.3.1.9). Catalysed by glucose-6-phosphate isomerase: VC03_01280.
(3) D-Fructose 6-phosphate <=> D-Fructose 1,6-bisphosphate. ATP + D-Fructose 6-phosphate <=> ADP + D-Fructose 1,6-bisphosphate (R00756, EC 2.7.1.11). Catalysed by 6-phosphofructokinase 1: VC03_04760.
(4) D-Fructose 1,6-bisphosphate <=> Glycerone phosphate + D-Glyceraldehyde 3-phosphate (R01068, EC 4.1.2.13). Catalysed by fructose-bisphosphate aldolase, class II: VC03_02290.
(5) Glycerone phosphate <=> D-Glyceraldehyde 3-phosphate. D-Glyceraldehyde 3-phosphate <=> Glycerone phosphate (R01015, EC 5.3.1.1). Catalysed by triosephosphate isomerase (TIM): tpiA (VC03_02575).
(6) D-Glyceraldehyde 3-phosphate <=> 3-Phospho-D-glyceroyl phosphate. D-Glyceraldehyde 3-phosphate + Orthophosphate + NAD+ <=> 3-Phospho-D-glyceroyl phosphate + NADH + H+ (R01061, EC 1.2.1.12). Catalysed by glyceraldehyde 3-phosphate dehydrogenase (phosphorylating): VC03_05795.
(7) 3-Phospho-D-glyceroyl phosphate <=> 3-Phospho-D-glycerate. ATP + 3-Phospho-D-glycerate <=> ADP + 3-Phospho-D-glyceroyl phosphate (R01512, EC 2.7.2.3). Catalysed by phosphoglycerate kinase: VC03_05790.
(8) 3-Phospho-D-glycerate <=> 2-Phospho-D-glycerate. 2-Phospho-D-glycerate <=> 3-Phospho-D-glycerate (R01518, EC 5.4.2.11). Catalysed by 2,3-bisphosphoglycerate-dependent phosphoglycerate mutase: gpmA (VC03_04755).
(9) 2-Phospho-D-glycerate <=> Phosphoenolpyruvate. 2-Phospho-D-glycerate <=> Phosphoenolpyruvate + H2O (R00658, EC 4.2.1.11). Catalysed by enolase 1/2/3: eno (VC03_01605).
(10) Phosphoenolpyruvate <=> Pyruvate. ATP + Pyruvate <=> ADP + Phosphoenolpyruvate (R00200, EC 2.7.1.40). Catalysed by pyruvate kinase: VC03_04765.

[UDP-MurNAc biosynthesis, Fru-6P => UDP-MurNAc (module M00995, complete in this genome)]
(1) D-Fructose 6-phosphate <=> D-Glucosamine 6-phosphate. L-Glutamine + D-Fructose 6-phosphate <=> L-Glutamate + D-Glucosamine 6-phosphate (R00768, EC 2.6.1.16). Catalysed by glutamine---fructose-6-phosphate transaminase (isomerizing): VC03_02005.
(2) D-Glucosamine 6-phosphate <=> alpha-D-Glucosamine 1-phosphate. alpha-D-Glucosamine 1-phosphate <=> D-Glucosamine 6-phosphate (R02060, EC 5.4.2.10). Catalysed by phosphoglucosamine mutase: VC03_01420.
(3) alpha-D-Glucosamine 1-phosphate <=> N-Acetyl-alpha-D-glucosamine 1-phosphate. Acetyl-CoA + alpha-D-Glucosamine 1-phosphate <=> CoA + N-Acetyl-alpha-D-glucosamine 1-phosphate (R05332, EC 2.3.1.157). Catalysed by bifunctional UDP-N-acetylglucosamine pyrophosphorylase / glucosamine-1-phosphate N-acetyltransferase: glmU (VC03_02405).
(4) N-Acetyl-alpha-D-glucosamine 1-phosphate <=> UDP-N-acetyl-alpha-D-glucosamine. UTP + N-Acetyl-alpha-D-glucosamine 1-phosphate <=> Diphosphate + UDP-N-acetyl-alpha-D-glucosamine (R00416, EC 2.7.7.23). Catalysed by bifunctional UDP-N-acetylglucosamine pyrophosphorylase / glucosamine-1-phosphate N-acetyltransferase: glmU.
(5) UDP-N-acetyl-alpha-D-glucosamine <=> UDP-N-acetyl-3-(1-carboxyvinyl)-D-glucosamine. Phosphoenolpyruvate + UDP-N-acetyl-alpha-D-glucosamine <=> UDP-N-acetyl-3-(1-carboxyvinyl)-D-glucosamine + Orthophosphate (R00660, EC 2.5.1.7). Catalysed by UDP-N-acetylglucosamine 1-carboxyvinyltransferase: VC03_05105.
(6) UDP-N-acetyl-3-(1-carboxyvinyl)-D-glucosamine <=> UDP-N-acetylmuramate. UDP-N-acetylmuramate + NAD+ <=> UDP-N-acetyl-3-(1-carboxyvinyl)-D-glucosamine + NADH + H+ (R03191, EC 1.3.1.98). Catalysed by UDP-N-acetylmuramate dehydrogenase: VC03_00710. Alternatively: UDP-N-acetylmuramate + NADP+ <=> UDP-N-acetyl-3-(1-carboxyvinyl)-D-glucosamine + NADPH + H+ (R03192, EC 1.3.1.98). Catalysed by UDP-N-acetylmuramate dehydrogenase: VC03_00710.

[Pentose phosphate pathway, non-oxidative phase, fructose-6P => ribose-5P (module M00007, complete in this genome)]
(1) D-Fructose 6-phosphate + D-Glyceraldehyde 3-phosphate <=> D-Erythrose 4-phosphate + D-Xylulose 5-phosphate (R01067, EC 2.2.1.1). Catalysed by transketolase: VC03_00270, VC03_00275, VC03_03850, VC03_03855.
(2) D-Erythrose 4-phosphate + D-Fructose 6-phosphate <=> Sedoheptulose 7-phosphate + D-Glyceraldehyde 3-phosphate. Sedoheptulose 7-phosphate + D-Glyceraldehyde 3-phosphate <=> D-Erythrose 4-phosphate + D-Fructose 6-phosphate (R08575, EC 2.2.1.2). Catalysed by transaldolase: VC03_00805.
(3) Sedoheptulose 7-phosphate + D-Glyceraldehyde 3-phosphate <=> D-Ribose 5-phosphate + D-Xylulose 5-phosphate (R01641, EC 2.2.1.1). Catalysed by transketolase: VC03_00270, VC03_00275, VC03_03850, VC03_03855.
(4) D-Xylulose 5-phosphate <=> D-Ribulose 5-phosphate. D-Ribulose 5-phosphate <=> D-Xylulose 5-phosphate (R01529, EC 5.1.3.1). Catalysed by ribulose-phosphate 3-epimerase: VC03_00820.
(5) D-Ribulose 5-phosphate <=> D-Ribose 5-phosphate. D-Ribose 5-phosphate <=> D-Ribulose 5-phosphate (R01056, EC 5.3.1.6). Catalysed by ribose 5-phosphate isomerase B: VC03_00985.

[Pyruvate oxidation, pyruvate => acetyl-CoA (module M00307, complete in this genome)]
(1) Pyruvate + Thiamin diphosphate => 2-(alpha-Hydroxyethyl)thiamine diphosphate. Pyruvate + Thiamin diphosphate <=> 2-(alpha-Hydroxyethyl)thiamine diphosphate + CO2 (R00014, EC 1.2.4.1). Catalysed by pyruvate dehydrogenase E1 component subunit alpha: VC03_00865.
(2) 2-(alpha-Hydroxyethyl)thiamine diphosphate + Enzyme N6-(lipoyl)lysine <=> [Dihydrolipoyllysine-residue acetyltransferase] S-acetyldihydrolipoyllysine + Thiamin diphosphate (R03270, EC 1.2.4.1). Catalysed by pyruvate dehydrogenase E1 component subunit alpha: VC03_00865.
(3) [Dihydrolipoyllysine-residue acetyltransferase] S-acetyldihydrolipoyllysine => Acetyl-CoA + Enzyme N6-(dihydrolipoyl)lysine. Acetyl-CoA + Enzyme N6-(dihydrolipoyl)lysine <=> CoA + [Dihydrolipoyllysine-residue acetyltransferase] S-acetyldihydrolipoyllysine (R02569, EC 2.3.1.12). Catalysed by pyruvate dehydrogenase E2 component (dihydrolipoyllysine-residue acetyltransferase): VC03_00875.
* Alternative to steps 1-3: Pyruvate <=> Acetyl-CoA. Pyruvate + CoA + NAD+ <=> Acetyl-CoA + CO2 + NADH + H+ (R00209, EC 1.2.1.104). Catalysed by pyruvate dehydrogenase E1 component subunit alpha: VC03_00865; dihydrolipoyl dehydrogenase: VC03_00880; pyruvate dehydrogenase E2 component (dihydrolipoyllysine-residue acetyltransferase): VC03_00875. Alternatively: 2 Reduced ferredoxin + Acetyl-CoA + CO2 + 2 H+ <=> 2 Oxidized ferredoxin + Pyruvate + CoA (R01196, EC 1.2.7.1). Catalysed by pyruvate-ferredoxin/flavodoxin oxidoreductase: VC03_03425. Alternatively: Pyruvate + CoA + Oxidized flavodoxin <=> Acetyl-CoA + CO2 + Reduced flavodoxin (R10866, EC 1.2.8.1). Catalysed by pyruvate-ferredoxin/flavodoxin oxidoreductase: VC03_03425.
(4) Enzyme N6-(dihydrolipoyl)lysine <=> Enzyme N6-(lipoyl)lysine. Enzyme N6-(dihydrolipoyl)lysine + NAD+ <=> Enzyme N6-(lipoyl)lysine + NADH + H+ (R07618, EC 1.8.1.4). Catalysed by dihydrolipoyl dehydrogenase: VC03_00880.

[Glycogen biosynthesis, glucose-1P => glycogen/starch (module M00854, complete in this genome)]
(1) D-Glucose 1-phosphate <=> UDP-glucose. UTP + D-Glucose 1-phosphate <=> Diphosphate + UDP-glucose (R00289, EC 2.7.7.9). Catalysed by UTP--glucose-1-phosphate uridylyltransferase: VC03_03345.
(2) UDP-glucose <=> Amylose. Reaction R00292. No gene is listed for this step.
(3) From the substrate of step 1: D-Glucose 1-phosphate <=> ADP-glucose. ATP + D-Glucose 1-phosphate <=> Diphosphate + ADP-glucose (R00948, EC 2.7.7.27). Catalysed by glucose-1-phosphate adenylyltransferase: VC03_03445.
(4) ADP-glucose <=> Amylose. ADP-glucose + Amylose <=> ADP + Amylose (R02421, EC 2.4.1.21). Catalysed by starch synthase: VC03_03440.
(5) Amylose <=> Starch (R02110, EC 2.4.1.18). Catalysed by 1,4-alpha-glucan branching enzyme: VC03_01620.

[C10-C20 isoprenoid biosynthesis, bacteria (module M00364, complete in this genome)]
(1) Dimethylallyl diphosphate + Isopentenyl diphosphate <=> Geranyl diphosphate. Dimethylallyl diphosphate + Isopentenyl diphosphate <=> Diphosphate + Geranyl diphosphate (R01658, EC 2.5.1.1). Catalysed by geranylgeranyl diphosphate synthase, type II: VC03_03190.
(2) Geranyl diphosphate + Isopentenyl diphosphate <=> trans,trans-Farnesyl diphosphate. Geranyl diphosphate + Isopentenyl diphosphate <=> Diphosphate + trans,trans-Farnesyl diphosphate (R02003, EC 2.5.1.10). Catalysed by geranylgeranyl diphosphate synthase, type II: VC03_03190.
(3) trans,trans-Farnesyl diphosphate + Isopentenyl diphosphate <=> Geranylgeranyl diphosphate. trans,trans-Farnesyl diphosphate + Isopentenyl diphosphate <=> Diphosphate + Geranylgeranyl diphosphate (R02061, EC 2.5.1.29). Catalysed by geranylgeranyl diphosphate synthase, type II: VC03_03190.

[Phosphate acetyltransferase-acetate kinase pathway, acetyl-CoA => acetate (module M00579, complete in this genome)]
(1) Acetyl-CoA <=> Acetyl phosphate. Acetyl-CoA + Orthophosphate <=> CoA + Acetyl phosphate (R00230, EC 2.3.1.8). Catalysed by phosphate acetyltransferase: VC03_05385.
(2) Acetyl phosphate <=> Acetate. ATP + Acetate <=> ADP + Acetyl phosphate (R00315, EC 2.7.2.1). Catalysed by acetate kinase: VC03_05150, VC03_05390.

[Reductive pentose phosphate cycle (Calvin cycle) (module M00165, partly present)]
(1) CO2 + D-Ribulose 1,5-bisphosphate <=> 3-Phospho-D-glycerate. Reaction R00024. No gene is listed for this step.
(2) 3-Phospho-D-glycerate <=> 3-Phospho-D-glyceroyl phosphate. Reaction R01512 (VC03_05790), as in step 7 of module M00001.
(3) 3-Phospho-D-glyceroyl phosphate <=> D-Glyceraldehyde 3-phosphate. Reaction R01061 (VC03_05795), as in step 6 of module M00001.
(4) D-Glyceraldehyde 3-phosphate <=> Glycerone phosphate. Reaction R01015 (tpiA), as in step 5 of module M00001.
(5) D-Glyceraldehyde 3-phosphate + Glycerone phosphate <=> D-Fructose 1,6-bisphosphate. Reaction R01068 (VC03_02290), as in step 4 of module M00001.
(6) D-Fructose 1,6-bisphosphate <=> D-Fructose 6-phosphate. D-Fructose 1,6-bisphosphate + H2O <=> D-Fructose 6-phosphate + Orthophosphate (R00762, EC 3.1.3.11). Catalysed by fructose-1,6-bisphosphatase II: VC03_00895.
(7) D-Fructose 6-phosphate + D-Glyceraldehyde 3-phosphate <=> D-Erythrose 4-phosphate + D-Xylulose 5-phosphate. Reaction R01067 (VC03_00270, VC03_00275, VC03_03850, VC03_03855), as in step 1 of module M00007.
(8) D-Erythrose 4-phosphate + Glycerone phosphate <=> Sedoheptulose 1,7-bisphosphate. Sedoheptulose 1,7-bisphosphate <=> Glycerone phosphate + D-Erythrose 4-phosphate (R01829, EC 4.1.2.13). Catalysed by fructose-bisphosphate aldolase, class II: VC03_02290.
(9) From the product of step 7: D-Erythrose 4-phosphate + D-Fructose 6-phosphate <=> Sedoheptulose 7-phosphate + D-Glyceraldehyde 3-phosphate. Reaction R08575 (VC03_00805), as in step 2 of module M00007.
(10) From the product of step 8: Sedoheptulose 1,7-bisphosphate <=> Sedoheptulose 7-phosphate. Reaction R01845. No gene is listed for this step.
(11) Sedoheptulose 7-phosphate + D-Glyceraldehyde 3-phosphate <=> D-Ribose 5-phosphate + D-Xylulose 5-phosphate. Reaction R01641 (VC03_00270, VC03_00275, VC03_03850, VC03_03855), as in step 3 of module M00007.
(12) D-Ribose 5-phosphate <=> D-Ribulose 5-phosphate. Reaction R01056 (VC03_00985), as in step 5 of module M00007.
(13) From the product of step 11: D-Xylulose 5-phosphate <=> D-Ribulose 5-phosphate. Reaction R01529 (VC03_00820), as in step 4 of module M00007.
(14) D-Ribulose 5-phosphate <=> D-Ribulose 1,5-bisphosphate. Reaction R01523. No gene is listed for this step.

[Lysine biosynthesis, acetyl-DAP pathway, aspartate => lysine (module M00525, partly present)]
(1) L-Aspartate <=> 4-Phospho-L-aspartate. ATP + L-Aspartate <=> ADP + 4-Phospho-L-aspartate (R00480, EC 2.7.2.4). Catalysed by aspartate kinase: VC03_01440.
(2) 4-Phospho-L-aspartate <=> L-Aspartate 4-semialdehyde. L-Aspartate 4-semialdehyde + Orthophosphate + NADP+ <=> 4-Phospho-L-aspartate + NADPH + H+ (R02291, EC 1.2.1.11). Catalysed by aspartate-semialdehyde dehydrogenase: VC03_01455.
(3) L-Aspartate 4-semialdehyde <=> (2S,4S)-4-Hydroxy-2,3,4,5-tetrahydrodipicolinate. L-Aspartate 4-semialdehyde + Pyruvate <=> (2S,4S)-4-Hydroxy-2,3,4,5-tetrahydrodipicolinate + H2O (R10147, EC 4.3.3.7). Catalysed by 4-hydroxy-tetrahydrodipicolinate synthase: VC03_01445.
(4) (2S,4S)-4-Hydroxy-2,3,4,5-tetrahydrodipicolinate <=> 2,3,4,5-Tetrahydrodipicolinate. 2,3,4,5-Tetrahydrodipicolinate + NAD+ + H2O <=> (2S,4S)-4-Hydroxy-2,3,4,5-tetrahydrodipicolinate + NADH + H+ (R04198, EC 1.17.1.8). Catalysed by 4-hydroxy-tetrahydrodipicolinate reductase: VC03_04420. Alternatively: 2,3,4,5-Tetrahydrodipicolinate + NADP+ + H2O <=> (2S,4S)-4-Hydroxy-2,3,4,5-tetrahydrodipicolinate + NADPH + H+ (R04199, EC 1.17.1.8). Catalysed by 4-hydroxy-tetrahydrodipicolinate reductase: VC03_04420.
(5) 2,3,4,5-Tetrahydrodipicolinate <=> N-Acetyl-L-2-amino-6-oxopimelate. 2,3,4,5-Tetrahydrodipicolinate + Acetyl-CoA + H2O <=> N-Acetyl-L-2-amino-6-oxopimelate + CoA (R04364, EC 2.3.1.89). Catalysed by tetrahydrodipicolinate N-acetyltransferase: VC03_01255.
(6) N-Acetyl-L-2-amino-6-oxopimelate <=> N6-Acetyl-LL-2,6-diaminoheptanedioate. N6-Acetyl-LL-2,6-diaminoheptanedioate + 2-Oxoglutarate <=> N-Acetyl-L-2-amino-6-oxopimelate + L-Glutamate (R04467, EC 2.6.1.-). Catalysed by aminotransferase: VC03_01170.
(7) N6-Acetyl-LL-2,6-diaminoheptanedioate <=> LL-2,6-Diaminoheptanedioate. Reaction R02733. No gene is listed for this step.
(8) LL-2,6-Diaminoheptanedioate <=> meso-2,6-Diaminoheptanedioate (R02735, EC 5.1.1.7). Catalysed by diaminopimelate epimerase: VC03_01450.
(9) meso-2,6-Diaminoheptanedioate <=> L-Lysine. Reaction R00451. No gene is listed for this step.

[Tetrahydrofolate biosynthesis, GTP => THF (module M00126, partly present)]
(1) GTP <=> Formamidopyrimidine nucleoside triphosphate. GTP + H2O <=> Formamidopyrimidine nucleoside triphosphate (R00428, EC 3.5.4.16). Catalysed by GTP cyclohydrolase I: VC03_04885.
(2) Formamidopyrimidine nucleoside triphosphate <=> 2,5-Diaminopyrimidine nucleoside triphosphate. Formamidopyrimidine nucleoside triphosphate + H2O <=> 2,5-Diaminopyrimidine nucleoside triphosphate + Formate (R05046, EC 3.5.4.16). Catalysed by GTP cyclohydrolase I: VC03_04885.
(3) 2,5-Diaminopyrimidine nucleoside triphosphate <=> 2,5-Diamino-6-(5'-triphosphoryl-3',4'-trihydroxy-2'-oxopentyl)-amino-4-oxopyrimidine (R05048, EC 3.5.4.16). Catalysed by GTP cyclohydrolase I: VC03_04885.
(4) 2,5-Diamino-6-(5'-triphosphoryl-3',4'-trihydroxy-2'-oxopentyl)-amino-4-oxopyrimidine <=> 7,8-Dihydroneopterin 3'-triphosphate. 7,8-Dihydroneopterin 3'-triphosphate + H2O <=> 2,5-Diamino-6-(5'-triphosphoryl-3',4'-trihydroxy-2'-oxopentyl)-amino-4-oxopyrimidine (R04639, EC 3.5.4.16). Catalysed by GTP cyclohydrolase I: VC03_04885.
(5) 7,8-Dihydroneopterin 3'-triphosphate <=> Dihydroneopterin phosphate. Reaction R04638. No gene is listed for this step.
(6) Dihydroneopterin phosphate <=> 7,8-Dihydroneopterin. Reaction R04621. No gene is listed for this step.
(7) 7,8-Dihydroneopterin <=> 6-(Hydroxymethyl)-7,8-dihydropterin. Reaction R03504. No gene is listed for this step.
(8) 6-(Hydroxymethyl)-7,8-dihydropterin <=> 6-Hydroxymethyl-7,8-dihydropterin diphosphate. Reaction R03503. No gene is listed for this step.
(9) From the product of step 7: 6-(Hydroxymethyl)-7,8-dihydropterin <=> Dihydropteroate. Reaction R03066. No gene is listed for this step.
(10) From the product of step 8: 6-Hydroxymethyl-7,8-dihydropterin diphosphate <=> Dihydropteroate. Reaction R03067. No gene is listed for this step.
(11) Dihydropteroate <=> Dihydrofolate. ATP + Dihydropteroate + L-Glutamate <=> ADP + Orthophosphate + Dihydrofolate (R02237, EC 6.3.2.12, 6.3.2.17). Catalysed by dihydrofolate synthase / folylpolyglutamate synthase: VC03_03945.
(12) Dihydrofolate <=> Tetrahydrofolate. Tetrahydrofolate + NAD+ <=> Dihydrofolate + NADH + H+ (R00936, EC 1.5.1.3). Catalysed by dihydrofolate reductase: VC03_01380. Alternatively: Tetrahydrofolate + NADP+ <=> Dihydrofolate + NADPH + H+ (R00939, EC 1.5.1.3). Catalysed by dihydrofolate reductase: VC03_01380.

[C5 isoprenoid biosynthesis, mevalonate pathway (module M00095, partly present)]
(1) Acetyl-CoA <=> Acetoacetyl-CoA. 2 Acetyl-CoA <=> CoA + Acetoacetyl-CoA (R00238, EC 2.3.1.9). Catalysed by acetyl-CoA C-acetyltransferase: VC03_01120.
(2) Acetoacetyl-CoA + Acetyl-CoA <=> (S)-3-Hydroxy-3-methylglutaryl-CoA. (S)-3-Hydroxy-3-methylglutaryl-CoA + CoA <=> Acetyl-CoA + H2O + Acetoacetyl-CoA (R01978, EC 2.3.3.10). Catalysed by hydroxymethylglutaryl-CoA synthase: VC03_01125.
(3) (S)-3-Hydroxy-3-methylglutaryl-CoA <=> (R)-Mevalonate. Reaction R02082. No gene is listed for this step.
(4) (R)-Mevalonate <=> (R)-5-Phosphomevalonate. ATP + (R)-Mevalonate <=> ADP + (R)-5-Phosphomevalonate (R02245, EC 2.7.1.36). Catalysed by mevalonate kinase: VC03_01135.
(5) (R)-5-Phosphomevalonate <=> (R)-5-Diphosphomevalonate. ATP + (R)-5-Phosphomevalonate <=> ADP + (R)-5-Diphosphomevalonate (R03245, EC 2.7.4.2). Catalysed by phosphomevalonate kinase: VC03_01145.
(6) (R)-5-Diphosphomevalonate <=> Isopentenyl diphosphate. ATP + (R)-5-Diphosphomevalonate <=> ADP + Orthophosphate + Isopentenyl diphosphate + CO2 (R01121, EC 4.1.1.33). Catalysed by diphosphomevalonate decarboxylase: VC03_01140.
(7) Isopentenyl diphosphate <=> Dimethylallyl diphosphate (R01123, EC 5.3.3.2). Catalysed by isopentenyl-diphosphate Delta-isomerase: VC03_01150.

[Guanine ribonucleotide biosynthesis, IMP => GDP,GTP (module M00050, partly present)]
(1) IMP <=> Xanthosine 5'-phosphate. IMP + NAD+ + H2O <=> Xanthosine 5'-phosphate + NADH + H+ (R01130, EC 1.1.1.205). Catalysed by IMP dehydrogenase: VC03_04970.
(2) Xanthosine 5'-phosphate <=> GMP. ATP + Xanthosine 5'-phosphate + Ammonia <=> AMP + Diphosphate + GMP (R01230, EC 6.3.5.2). Catalysed by GMP synthase (glutamine-hydrolysing): guaA (VC03_04625). Alternatively: ATP + Xanthosine 5'-phosphate + L-Glutamine + H2O <=> AMP + Diphosphate + GMP + L-Glutamate (R01231, EC 6.3.5.2). Catalysed by GMP synthase (glutamine-hydrolysing): guaA.
(3) GMP <=> GDP. ATP + GMP <=> ADP + GDP (R00332, EC 2.7.4.8). Catalysed by guanylate kinase: gmk (VC03_05735).
(4) GDP <=> GTP. Reaction R00330. No gene is listed for this step.

[Deoxyribonucleotide biosynthesis, ADP/GDP/CDP/UDP => dATP/dGTP/dCTP/dUTP (module M00053, partly present)]
(1) ADP <=> dADP. dADP + Thioredoxin disulfide + H2O <=> Thioredoxin + ADP (R02017, EC 1.17.4.1). Catalysed by ribonucleoside-diphosphate reductase alpha chain: VC03_05165; ribonucleoside-diphosphate reductase beta chain: VC03_05175.
(2) dADP <=> dATP. Reaction R01137. No gene is listed for this step.
(3) New starting compound: GDP <=> dGDP. dGDP + Thioredoxin disulfide + H2O <=> GDP + Thioredoxin (R02019, EC 1.17.4.1). Catalysed by ribonucleoside-diphosphate reductase alpha chain: VC03_05165; ribonucleoside-diphosphate reductase beta chain: VC03_05175.
(4) dGDP <=> dGTP. Reaction R01857. No gene is listed for this step.
(5) New starting compound: CDP <=> dCDP. dCDP + Thioredoxin disulfide + H2O <=> Thioredoxin + CDP (R02024, EC 1.17.4.1). Catalysed by ribonucleoside-diphosphate reductase alpha chain: VC03_05165; ribonucleoside-diphosphate reductase beta chain: VC03_05175.
(6) dCDP <=> dCTP. Reaction R02326. No gene is listed for this step.
(7) New starting compound: UDP <=> dUDP. dUDP + Thioredoxin disulfide + H2O <=> Thioredoxin + UDP (R02018, EC 1.17.4.1). Catalysed by ribonucleoside-diphosphate reductase alpha chain: VC03_05165; ribonucleoside-diphosphate reductase beta chain: VC03_05175.
(8) dUDP <=> dUTP. Reaction R02331. No gene is listed for this step.

[Glucuronate degradation, glucuronate => pyruvate + glyceraldehyde-3P (module M00061, partly present)]
(1) D-Glucuronate <=> D-Fructuronate (R01482, EC 5.3.1.12). Catalysed by glucuronate isomerase: VC03_04745.
(2) D-Fructuronate <=> D-Mannonate. Reaction R02454. No gene is listed for this step.
(3) D-Mannonate <=> 2-Dehydro-3-deoxy-D-gluconate. D-Mannonate <=> 2-Dehydro-3-deoxy-D-gluconate + H2O (R05606, EC 4.2.1.8). Catalysed by mannonate dehydratase: VC03_04740.
(4) 2-Dehydro-3-deoxy-D-gluconate <=> 2-Dehydro-3-deoxy-6-phospho-D-gluconate. ATP + 2-Dehydro-3-deoxy-D-gluconate <=> ADP + 2-Dehydro-3-deoxy-6-phospho-D-gluconate (R01541, EC 2.7.1.45). Catalysed by 2-dehydro-3-deoxygluconokinase: VC03_04690.
(5) 2-Dehydro-3-deoxy-6-phospho-D-gluconate <=> Pyruvate + D-Glyceraldehyde 3-phosphate. 2-Dehydro-3-deoxy-6-phospho-D-gluconate <=> D-Glyceraldehyde 3-phosphate + Pyruvate (R05605, EC 4.1.2.14). Catalysed by 2-dehydro-3-deoxyphosphogluconate aldolase / (4S)-4-hydroxy-2-oxoglutarate aldolase: VC03_04695.

[Ascorbate degradation, ascorbate => D-xylulose-5P (module M00550, partly present)]
(1) Ascorbate <=> L-Ascorbate 6-phosphate. Protein N(pi)-phospho-L-histidine + Ascorbate <=> Protein histidine + L-Ascorbate 6-phosphate (R07671, EC 2.7.1.194). Catalysed by ascorbate PTS system EIIA or EIIAB component: VC03_06020; ascorbate PTS system EIIB component: VC03_00285, VC03_06010; ascorbate PTS system EIIC component: VC03_00280, VC03_06015.
(2) L-Ascorbate 6-phosphate <=> 3-Dehydro-L-gulonate 6-phosphate. L-Ascorbate 6-phosphate + H2O <=> 3-Dehydro-L-gulonate 6-phosphate (R07677, EC 3.1.1.-). Catalysed by L-ascorbate 6-phosphate lactonase: VC03_05995.
(3) 3-Dehydro-L-gulonate 6-phosphate <=> L-Xylulose 5-phosphate. Reaction R07125. No gene is listed for this step.
(4) L-Xylulose 5-phosphate <=> L-Ribulose 5-phosphate. L-Ribulose 5-phosphate <=> L-Xylulose 5-phosphate (R03244, EC 5.1.3.22). Catalysed by L-ribulose-5-phosphate 3-epimerase: VC03_05990.
(5) L-Ribulose 5-phosphate <=> D-Xylulose 5-phosphate (R05850, EC 5.1.3.4). Catalysed by L-ribulose-5-phosphate 4-epimerase: araD (VC03_05985).

[Pyrimidine deoxyribonucleotide biosynthesis, UDP => dTTP (module M00938, partly present)]
(1) UDP <=> dUDP. Reaction R02018 (VC03_05165, VC03_05175), as in step 7 of module M00053.
(2) dUDP <=> dUTP. Reaction R02331. No gene is listed for this step.
(3) dUTP <=> dUMP. dUTP + H2O <=> dUMP + Diphosphate (R02100, EC 3.6.1.23). Catalysed by dUTP diphosphatase: VC03_02810, VC03_04350.
(4) dUMP <=> dTMP. dUMP + 5,10-Methylenetetrahydrofolate <=> Dihydrofolate + dTMP (R02101, EC 2.1.1.45). Catalysed by thymidylate synthase: VC03_03565.
(5) dTMP <=> dTDP. ATP + dTMP <=> ADP + dTDP (R02094, EC 2.7.4.9). Catalysed by dTMP kinase: VC03_04985.
(6) dTDP <=> dTTP. Reaction R02093. No gene is listed for this step.

[Adenine ribonucleotide degradation, AMP => Urate (module M00958, partly present)]
(1) AMP <=> IMP. Reaction R00181. No gene is listed for this step.
(2) IMP <=> Inosine. IMP + H2O <=> Inosine + Orthophosphate (R01126, EC 3.1.3.5). Catalysed by 5'-nucleotidase / UDP-sugar diphosphatase: VC03_00480, VC03_06110.
(3) From the substrate of step 1: AMP <=> Adenosine. AMP + H2O <=> Adenosine + Orthophosphate (R00183, EC 3.1.3.5). Catalysed by 5'-nucleotidase / UDP-sugar diphosphatase: VC03_00480, VC03_06110.
(4) Adenosine <=> Inosine. Adenosine + H2O <=> Inosine + Ammonia (R01560, EC 3.5.4.4). Catalysed by purine-nucleoside/S-methyl-5'-thioadenosine phosphorylase / adenosine deaminase: VC03_03195.
(5) Inosine <=> Hypoxanthine. Inosine + Orthophosphate <=> Hypoxanthine + alpha-D-Ribose 1-phosphate (R01863, EC 2.4.2.1). Catalysed by purine-nucleoside phosphorylase: VC03_01785; purine-nucleoside/S-methyl-5'-thioadenosine phosphorylase / adenosine deaminase: VC03_03195.
(6) Hypoxanthine <=> Xanthine. Reaction R01768 or R01769. No gene is listed for this step.
(7) Xanthine <=> Urate. Reaction R02103 or R02107. No gene is listed for this step.

[Adenine ribonucleotide biosynthesis, IMP => ADP,ATP (module M00049, partly present)]
(1) IMP <=> N6-(1,2-Dicarboxyethyl)-AMP. GTP + IMP + L-Aspartate <=> GDP + Orthophosphate + N6-(1,2-Dicarboxyethyl)-AMP (R01135, EC 6.3.4.4). Catalysed by adenylosuccinate synthase: VC03_03470, VC03_04905.
(2) N6-(1,2-Dicarboxyethyl)-AMP <=> AMP. N6-(1,2-Dicarboxyethyl)-AMP <=> Fumarate + AMP (R01083, EC 4.3.2.2). Catalysed by adenylosuccinate lyase: VC03_04900.
(3) AMP <=> ADP. ATP + AMP <=> 2 ADP (R00127, EC 2.7.4.3). Catalysed by adenylate kinase: VC03_00730.
(4) ADP <=> ATP. Reaction R00331. No gene is listed for this step.

[C1-unit interconversion, prokaryotes (module M00140, partly present)]
(1) Tetrahydrofolate <=> 5,10-Methylenetetrahydrofolate. Reaction R00945. No gene is listed for this step.
(2) 5,10-Methylenetetrahydrofolate <=> 5,10-Methenyltetrahydrofolate. 5,10-Methylenetetrahydrofolate + NADP+ <=> 5,10-Methenyltetrahydrofolate + NADPH (R01220, EC 1.5.1.5). Catalysed by methylenetetrahydrofolate dehydrogenase (NADP+) / methenyltetrahydrofolate cyclohydrolase: VC03_03570.
